beta-Lactam resistance - Sorangium cellulosum So ce56
KEGG pathway scl01501
Organism: Sorangium cellulosum So ce56 (Prokaryotes > Bacteria > Myxococcota > Sorangium)
Projected from a reference pathway through KEGG orthologs, so not all of it need apply to this organism.
Class: Human Diseases > Drug resistance: antimicrobial

## Interactions and regulation (reference wiring, genes placed by orthology)
- beta-Lactam antibiotics inhibits pbp1/mtgA/sce0331 [mrcA], ftsI2, ftsI1 and the complex of acrB group (acrB, nolG, sce1422 [acrB], sce1628 [acrB], sce5284 [acrB]) + arcA group (arcA, mdtA2, sce1421 [acrA], sce1627 [acrA], sce5285 [acrA]) + sce2849 [tolC] group (sce2849 [tolC], sce2988 [tolC], sce3619 [tolC], sce4825 [tolC]).
- beta-Lactam antibiotics indirectly activates sce2060 [ampG] and oppA1 group (oppA1, oppA2, oppB2, oppC, oppD, oppF).
- beta-Lactam antibiotics activates sce6609 [blaR1].
- sce6609 [blaR1] inhibits unnamed protein product/sce6610 [blaI].
- oppA1 group indirectly activates sce4292 [nagZ].
- sce4292 [nagZ] indirectly inhibits unnamed protein product/sce6610 [blaI].
- sce2060 [ampG] indirectly activates sce4292 [nagZ].

## Genes
- sce2060: putative membrane protein [K08218]
- sce4292: put. Beta-glucosidase [K01207; EC 3.2.1.52]
- oppA1 (sce3446): periplasmic oligopeptide-binding protein precursor [K15580]
- oppA2 (sce3448): periplasmic oligopeptide-binding protein precursor [K15580]
- oppB2 (sce3458): oligopeptide transport permease protein [K15581]
- oppC (sce3459): oligopeptide transport permease protein [K15582]
- oppD (sce3460): oligopeptide ABC transporter ATP-binding protein [K15583]
- sce6609: unknown protein [K02172]
- sce6610: transcriptional repressor CopY [K02171]
- unnamed protein product (sce7486): Family membership [K02171]
- sce7008: hypothetical protein [K18148]
- sce1421: MFP family efflux transporter [K03585]
- sce1627: RND family efflux transporter [K03585]
- arcA (sce2804): efflux transporter, RND family, MFP subunit [K03585]
- sce5285: Putative multidrug resistance protein precursor [K03585]
- mdtA2 (sce8248): Multidrug resistance protein [K03585]
- sce1422: probable multidrug efflux membrane protein [K18138]
- sce1628: RND family efflux transporter [K18138]
- acrB (sce2805): probable membrane protein [K18138]
- sce5284: acriflavin resistance protein [K18138]
- nolG (sce8249): AcrB/AcrD/AcrF family protein [K18138]
- sce2849: outer membrane efflux protein [K12340]
- sce2988: outer membrane efflux protein [K12340]
- sce3619: probable outer membrane efflux lipoprotein [K12340]
- sce4825: Probable outer membrane protein [K12340]
- pbp1 (sce0039): penicillin-binding protein [K05366; EC 2.4.99.28, 3.4.16.4]
- sce0331: hypothetical protein [K05366; EC 2.4.99.28, 3.4.16.4]
- mtgA (sce2585): monofunctional biosynthetic peptidoglycan transglycosylase [K05366; EC 2.4.99.28, 3.4.16.4]
- ftsI2 (sce2411): Peptidoglycan glycosyltransferase [K05515; EC 3.4.16.4]
- ftsI1 (sce1659): Peptidoglycan glycosyltransferase [K03587; EC 3.4.16.4]
- oppF (sce3461): oligopeptide ABC transporter ATP-binding protein [K10823]
